39778.0 (lanl/friendlyNets): Nicotinate and nicotinamide metabolism
Organism: Veillonella dispar
13 reactions and 10 genes.
The model file names no subsystems; reactions are grouped by the subsystem or pathway that their identifiers have in BiGG, VMH, KEGG or MetaCyc, so a group may be only a fragment of its pathway.

reaction | equation | compartment | EC | gene rule | PMID
Nicotinamide ribonucleotide phosphohydrolase | Nicotinamide ribonucleotide + H2O -> N-Ribosylnicotinamide + Phosphate | cytosol | 3.1.3.5 | VEG93416.1 | -
Nicotinamide-D-ribonucleotide amidohydrolase | H2O + Nicotinamide ribonucleotide <-> NH3 + Nicotinate ribonucleotide | cytosol | 3.5.1.42 | VEG93252.1 | -
Nicotinate D-ribonucleotide phosphohydrolase | Nicotinate ribonucleotide + H2O -> Nicotinate D-ribonucleoside + Phosphate | cytosol | 3.1.3.5 | VEG93416.1 or VEG93876.1 or VEG93991.1 or VEG93877.1 | -
ATP:nicotinamide-nucleotide adenylyltransferase | ATP + Nicotinate ribonucleotide <-> Deamido-NAD + PPi | cytosol | 2.7.7.1, 2.7.7.18 | VEG93694.1 | -
deamido-NAD+:ammonia ligase (AMP-forming) | ATP + NH3 + Deamido-NAD -> NAD + PPi + AMP + 2 H+ | cytosol | 6.3.1.5, 6.3.5.1 | VEG92861.1 | -
Nicotinate D-ribonucleotide:diphosphate phosphoribosyltransferase | PPi + Nicotinate ribonucleotide <-> PRPP + Niacin | cytosol | 2.4.2.11 | VEG92860.1 | -
nicotinic acid mononucleotide pyrophosphorylase | H2O + ATP + PRPP + Niacin -> ADP + Phosphate + PPi + H+ + Nicotinate ribonucleotide | cytosol | 2.4.2.11, 6.3.4.21 | VEG92860.1 | -
Nicotinate-nucleotide:pyrophosphate phosphoribosyltransferase (carboxylating) | H+ + PRPP + Quinolinate -> CO2 + PPi + Nicotinate ribonucleotide | cytosol | 2.4.2.19 | - | -
Nicotinamide amidohydrolase | Nicotinamide + H2O -> Niacin + NH3 | cytosol | 3.5.1.19, 3.5.1.4 | VEG94410.1 | -
ATP:nicotinamide-nucleotide adenylyltransferase | ATP + Nicotinamide ribonucleotide -> NAD + PPi | cytosol | 2.7.7.1, 2.7.7.18 | VEG93694.1 | -
ATP:NAD+ 2'-phosphotransferase | ATP + NAD -> NADP + ADP + H+ | cytosol | 2.7.1.23 | VEG93586.1 | -
L-aspartate:NAD+ oxidoreductase (deaminating) | NAD + L-Aspartate -> NADH + 2 H+ + Iminoaspartate | cytosol | 1.4.1.21 | - | -
glycerone phosphate:iminosuccinate alkyltransferase (cyclizing) | Iminoaspartate + Glycerone-phosphate -> 2 H2O + Phosphate + Quinolinate | cytosol | 2.5.1.72 | - | -